One subsystem of AGORA2 Escherichia coli 10 0869, a genome-scale metabolic model of Escherichia coli 10 0869, version 2.01: 13 reactions and 8 genes.

1. N-Acetyl-D-galactosaminyl-(N-acetylneuraminyl)-D-galactosyl-D-glucosylceramide Hydrolase
   N-Acetyl-D-galactosaminyl-1,4-beta-N-acetylneuraminyl-2,3-alpha-D- galactosyl-1,4-beta-D-glucosylceramide + H2O <=> N-acetylneuraminate + GA2  (cytosol)
   Genes: WP_000871478.1

2. (N-Acetylneuraminyl)-D-galactosyl-D-glucosylceramide hydrolase
   beta-D-Galactosyl-1,4-beta-D-glucosylceramide + N-acetylneuraminate <=> alpha-N-acetylneuraminosyl-(2->3)-beta-D-galactosyl-(1->4)-beta-D-glucosylceramide(1-) + H2O  (cytosol)
   Genes: WP_000871478.1

3. beta-D-Galactosyl-1,4-beta-D-glucosylceramide galactohydrolase
   beta-D-Galactosyl-1,4-beta-D-glucosylceramide + H2O <=> D-Galactose + D-glucosyl-N-acylsphingosine  (cytosol)
   Genes: BC20_RS22810 or WP_000177948.1

4. beta-D-Galactosyl-1,4-beta-D-glucosylceramide galactohydrolase
   beta-D-Galactosyl-1,4-beta-D-glucosylceramide + H2O <=> beta D-Galactose + D-glucosyl-N-acylsphingosine  (cytosol)
   Genes: BC20_RS22810 or WP_000177948.1

5. Phosphatidate Phosphatase, EC 3.1.3.4
   ceramide 1-phosphate(2-) + H2O => N-acylsphingosine + phosphate  (cytosol)
   Genes: WP_001302045.1

6. Sphingomyelin Synthase (Homo Sapiens)
   N-acylsphingosine + Phosphatidylcholine => diglyceride + sphingomyelin betaine  (cytosol)
   Genes: WP_000461646.1
   MetaNetX MNXR104453

7. Sphingomyelin Phosphodiesterase, EC 3.1.4.12
   H2O + sphingomyelin betaine => choline phosphate(1-) + N-acylsphingosine + H+  (cytosol)
   Genes: BC20_RS01355

8. S-Adenosyl-L-Methionine:Phosphodimethylethanolamine N-Methyltransferase, EC 2.1.1.103
   Phosphodimethylethanolamine + S-Adenosyl-L-methionine <=> S-Adenosyl-L-homocysteine + choline phosphate(1-)  (cytosol)
   Genes: WP_000139120.1
   KEGG R06869; MetaNetX MNXR105386

9. S-Adenosyl-L-Methionine:Methylethanolamine Phosphate N-Methyltransferase, EC 2.1.1.103
   N-methylethanolaminium phosphate(1-) + S-Adenosyl-L-methionine <=> Phosphodimethylethanolamine + S-Adenosyl-L-homocysteine + 2 H+  (cytosol)
   Genes: WP_000139120.1
   KEGG R06868; MetaNetX MNXR105385

10. Phosphatidate Phosphatase, EC 3.1.3.4
   H2O + sphingosine 1-phosphate(1-) => phosphate + sphingosine(1+)  (cytosol)
   Genes: WP_001302045.1

11. Sialidase, Cytosol (Neu2)
   N-acetylneuraminosyl-D-galactosyl-N-acetyl-D-galactosaminyl-(N-acetylneuraminosyl)-D-galactosyl-D-glucosylceramide dianion + H2O => N-acetylneuraminate + ganglioside GM1  (cytosol)
   Genes: WP_000871478.1

12. Serine C-Palmitoyltransferase, EC 2.3.1.50
   H+ + Palmitoyl-CoA (n-C16:0CoA) + L-serine => (2S)-1-hydroxy-3-oxooctadecan-2-aminium + CO2 + CoA  (cytosol)
   Genes: WP_000184851.1
   KEGG R01281; MetaNetX MNXR104347

13. 3-Sn-Phosphatidate Phosphohydrolase Sphingolipid Metabolism, EC 3.1.3.4
   H2O + (2S,3R)-2-azaniumyl-3-hydroxyoctadecyl phosphate => phosphate + sphinganine(1+)  (cytosol)
   Genes: WP_001302045.1

Genes: WP_000871478.1, BC20_RS22810, WP_000177948.1, WP_001302045.1, BC20_RS01355, WP_000184851.1, WP_000461646.1, WP_000139120.1

Subsystem: Sphingolipid metabolism